One subsystem of Path2Models BMID000000142253, a genome-scale metabolic model of Listeria monocytogenes La111: 28 reactions and 24 genes.
The model assigns no subsystems; reactions are grouped by the KEGG pathway of their KEGG reaction, so a group may be only a fragment of its pathway. Arrows are two-way because the pipeline did not curate directions.

- ATP + L-aspartate(1-) ⇌ 4-phosphonato-L-aspartic acid(2-) + ADP in the intracellular. ATP:L-aspartate 4-phosphotransferase (EC 2.7.2.4), encoded by BN418_1458 or BN418_1685 or BN418_2819.
- H(+) + 4-phosphonato-L-aspartic acid(2-) + NADPH ⇌ L-aspartate 4-semialdehyde + NADP(+) + phosphate in the intracellular. L-Aspartate-4-semialdehyde:NADP+ oxidoreductase (phosphorylating) (EC 1.2.1.11), encoded by BN418_1686.
- H(+) + NADH(2-) + L-aspartate 4-semialdehyde ⇌ L-homoserine zwitterion + NAD(+) in the intracellular. L-Homoserine:NAD+ oxidoreductase (EC 1.1.1.3), encoded by BN418_3014.
- H(+) + L-aspartate 4-semialdehyde + NADPH ⇌ L-homoserine zwitterion + NADP(+) in the intracellular. L-homoserine:NADP+ oxidoreductase (EC 1.1.1.3), encoded by BN418_3014.
- CoA + O-acetyl-L-homoserine zwitterion ⇌ acetyl-CoA(4-) + L-homoserine zwitterion in the intracellular. Acetyl-CoA:L-homoserine O-acetyltransferase (EC 2.3.1.31), encoded by BN418_0692.
- CoA + O-acetyl-L-serine zwitterion ⇌ acetyl-CoA(4-) + L-serine in the intracellular. acetyl-CoA:L-serine O-acetyltransferase (EC 2.3.1.30), encoded by BN418_0266.
- 2-aminoacrylic acid + H2O ⇌ L-serine in the intracellular. L-Serine hydro-lyase (EC 4.3.1.17), encoded by BN418_2181 or BN418_2182.
- H(+) + NADH(2-) + 3-mercaptopyruvate ⇌ NAD(+) + 3-Mercaptolactate in the intracellular. 3-Mercaptolactate:NAD+ oxidoreductase (EC 1.1.1.27), encoded by BN418_0221 or BN418_1797 or BN418_1973.
- adenine + 5-S-methyl-5-thio-alpha-D-ribofuranose ⇌ 5'-S-methyl-5'-thioadenosine + H2O in the intracellular. Methylthioadenosine methylthioribohydrolase (EC 3.2.2.16, 3.2.2.9), encoded by BN418_1755.
- H2O + L-cystathionine dizwitterion ⇌ homocysteine zwitterion + NH4(+) + pyruvate in the intracellular. L-cystathionine L-homocysteine-lyase (deaminating; pyruvate-forming) (EC 4.4.1.8), encoded by BN418_1988 or BN418_2815.
- homocysteine zwitterion + 5-methyltetrahydropteroyltri-L-glutamate(4-) ⇌ tetrahydropteroyltri-L-glutamate(4-) + L-methionine zwitterion in the intracellular. 5-Methyltetrahydropteroyltri-L-glutamate:L-homocysteine S-methyltransferase (EC 2.1.1.14), encoded by BN418_1990 or BN418_1987.
- 4-methylthio-2-oxobutanoate + L-glutamate ⇌ 2-oxoglutarate + L-methionine zwitterion in the intracellular. R07396 (EC 2.6.1.2, 2.6.1.42, 2.6.1.5, 2.6.1.57, 2.6.1.6, 2.6.1.73), encoded by BN418_0324 or BN418_0325.
- 2-oxoglutarate + L-cysteate(1-) ⇌ 3-sulfonatopyruvate(2-) + L-glutamate in the intracellular. L-cysteate:2-oxoglutarate aminotransferase (EC 2.6.1.1), encoded by BN418_2279.
- 2-oxoglutarate + 3-sulfino-L-alanine ⇌ 3-sulfinyl-pyruvate + L-glutamate in the intracellular. 3-sulfino-L-alanine:2-oxoglutarate aminotransferase (EC 2.6.1.-, 2.6.1.1), encoded by BN418_2279.
- 2-oxoglutarate + L-cysteine zwitterion ⇌ 3-mercaptopyruvate + L-glutamate in the intracellular. L-Cysteine:2-oxoglutarate aminotransferase (EC 2.6.1.1, 2.6.1.3), encoded by BN418_2279.
- 2-oxoglutarate + L-cysteine zwitterion ⇌ 3-mercaptopyruvate + glutamate(1-) in the intracellular. L-cysteine:2-oxoglutarate aminotransferase (EC 2.6.1.1), encoded by BN418_2279.
- H2O + ATP + L-methionine zwitterion ⇌ diphosphate(3-) + S-adenosyl-L-methionine + phosphate in the intracellular. ATP:L-methionine S-adenosyltransferase (EC 2.5.1.6), encoded by BN418_1968.
- H(+) + S-adenosyl-L-homocysteine + L-methionine zwitterion ⇌ homocysteine zwitterion + S-adenosyl-L-methionine in the intracellular. S-Adenosyl-L-methionine:L-homocysteine S-methyltransferase (EC 2.1.1.-, 2.1.1.10), encoded by BN418_1987 or BN418_1990.
- homocysteine zwitterion + (S)-4,5-dihydroxypentane-2,3-dione ⇌ S-(5-deoxy-D-ribos-5-yl)-L-homocysteine zwitterion in the intracellular. S-(5-deoxy-D-ribos-5-yl)-L-homocysteine homocysteine-lyase [(4S)-4,5-dihydroxypentan-2,3-dione-forming] (EC 4.4.1.21), encoded by BN418_1524.
- adenine + S-(5-deoxy-D-ribos-5-yl)-L-homocysteine zwitterion ⇌ S-adenosyl-L-homocysteine + H2O in the intracellular. S-Adenosyl-L-homocysteine homocysteinylribohydrolase (EC 3.2.2.9), encoded by BN418_1755.
- O-acetyl-L-homoserine zwitterion + hydrogen sulfide ⇌ homocysteine zwitterion + acetate in the intracellular. O-acetyl-L-homoserine:hydrogen sulfide S-(3-amino-3-carboxypropyl)transferase (EC 2.5.1.49, 4.2.99.10, 4.2.99.8), encoded by BN418_0693.
- acetate + L-cysteine zwitterion ⇌ O-acetyl-L-serine zwitterion + hydrogen sulfide in the intracellular. O3-acetyl-L-serine:hydrogen-sulfide 2-amino-2-carboxyethyltransferase (EC 2.5.1.47, 2.5.1.49, 2.5.1.65, 4.2.99.8), encoded by BN418_0235.
- H2O + L-cysteine zwitterion ⇌ H(+) + NH4(+) + pyruvate + hydrogen sulfide in the intracellular. L-Cysteine hydrogen-sulfide-lyase (deaminating; pyruvate-forming) (EC 4.1.99.1, 4.4.1.1, 4.4.1.8), encoded by BN418_1988 or BN418_2815.
- H2O + L-cystine zwitterion ⇌ NH4(+) + pyruvate + 3-disulfanyl-L-alanine zwitterion in the intracellular. L-Cystine L-Cysteine-lyase (deaminating) (EC 4.4.1.1, 4.4.1.8), encoded by BN418_1988 or BN418_2815.
- H2O + dioxygen + L-methionine zwitterion ⇌ NH4(+) + hydrogen peroxide + 4-methylthio-2-oxobutanoate in the intracellular. L-Methionine:oxygen oxidoreductase (deaminating) (EC 1.4.3.2), encoded by BN418_0324 or BN418_0325.
- H(+) + thioredoxin + trioxidosulfanidosulfate(1-) + O-acetyl-L-homoserine zwitterion ⇌ homocysteine zwitterion + thioredoxin disulfide + acetate + HSO(3)(-) in the intracellular. O-acetyl-L-homoserine acetate-lyase (L-homocysteine forming) (EC 2.5.1.49), encoded by BN418_0693.
- L-methionine zwitterion + (6S)-5,6,7,8-tetrahydrofolate ⇌ homocysteine zwitterion + 5-methyltetrahydrofolate(2-) in the intracellular. 5-Methyltetrahydrofolate:L-homocysteine S-methyltransferase (EC 2.1.1.13, 2.1.1.14), encoded by BN418_1987 or BN418_1990.
- homocysteine zwitterion + betaine ⇌ N,N-dimethylglycine zwitterion + L-methionine zwitterion in the intracellular. Trimethylaminoacetate:L-homosysteine S-methyltransferase (EC 2.1.1.5), encoded by BN418_1987 or BN418_1990.

Subsystem: Cysteine and methionine metabolism